One subsystem of Path2Models BMID000000141717, a genome-scale metabolic model of Flavobacterium branchiophilum (strain FL-15): 21 reactions and 29 genes.
The model assigns no subsystems; reactions are grouped by the KEGG pathway of their KEGG reaction, so a group may be only a fragment of its pathway. Arrows are two-way because the pipeline did not curate directions.

reaction | equation | compartment | EC | gene rule | PMID
isocitrate hydro-lyase (cis-aconitate-forming) | H2O + cis-aconitate(3-) <-> isocitrate(3-) | intracellular | 4.2.1.3 | FBFL15_2157 | -
isocitrate glyoxylate-lyase (succinate-forming) | isocitrate(3-) <-> succinate(2-) + glyoxylate | intracellular | 4.1.3.1 | FBFL15_0367 | -
acetyl-CoA:glyoxylate C-acetyltransferase (thioester-hydrolysing, carboxymethyl-forming) | H2O + acetyl-CoA(4-) + glyoxylate <-> H(+) + CoA + (S)-malate | intracellular | 2.3.3.9, 4.1.3.2 | FBFL15_0368 or MetaCyc_GHGD_368_MONOMER | -
(S)-malate:NAD+ oxidoreductase | H(+) + NADH(2-) + oxaloacetate <-> NAD(+) + (S)-malate | intracellular | 1.1.1.299, 1.1.1.37, 1.1.1.38 | FBFL15_1825 or MetaCyc_GHGD_1825_MONOMER | -
glycine synthase | glycine + (6S)-5,6,7,8-tetrahydrofolate + NAD(+) <-> NADH(2-) + CO(2) + NH4(+) + (6R)-5,10-methylenetetrahydrofolate | intracellular | 1.4.4.2, 1.8.1.4, 2.1.2.10 | FBFL15_1026 or FBFL15_1779 or MetaCyc_GHGD_1573_MONOMER | -
5,10-Methylenetetrahydrofolate:glycine hydroxymethyltransferase | (6R)-5,10-methylenetetrahydrofolate + H2O + glycine <-> L-serine + (6S)-5,6,7,8-tetrahydrofolate | intracellular | 2.1.2.1 | FBFL15_2054 or FBFL15_1779 or MetaCyc_GHGD_2054_MONOMER | -
L-Serine:glyoxylate aminotransferase | L-serine + glyoxylate <-> glycine + 3-hydroxypyruvate | intracellular | 2.6.1.45 | FBFL15_2054 | -
hydroxypyruvate aldose-ketose-isomerase | 3-hydroxypyruvate <-> 2-hydroxy-3-oxopropanoate | intracellular | 5.3.1.22 | FBFL15_0126 | -
10-Formyltetrahydrofolate amidohydrolase | H2O + 10-formyltetrahydrofolate(2-) <-> H(+) + formate + (6S)-5,6,7,8-tetrahydrofolate | intracellular | 3.5.1.10 | - | -
L-Glutamate:ammonia ligase (ADP-forming) | H(+) + L-glutamine zwitterion + ADP + phosphate <-> NH4(+) + ATP + L-glutamate | intracellular | 6.3.1.2 | FBFL15_1429 or MetaCyc_GHGD_1429_MONOMER | -
L-glutamate:ferredoxin oxidoreductase (transaminating) | 2 H(+) + 2 reduced ferredoxin + 2-oxoglutarate + L-glutamine zwitterion <-> 2 oxidized ferredoxin + 2 L-glutamate | intracellular | 1.4.7.1 | FBFL15_1970 or MetaCyc_GHGD_2483_MONOMER | -
4-hydroxy-2-oxoglutarate glyoxylate-lyase (pyruvate-forming) | pyruvate + glyoxylate <-> 4-hydroxy-2-oxoglutarate(2-) | intracellular | 4.1.1.3, 4.1.2.14, 4.1.3.16 | FBFL15_2672 | -
citrate hydro-lyase (cis-aconitate-forming) | H2O + cis-aconitate(3-) <-> citrate | intracellular | 4.2.1.3, 4.2.1.4 | FBFL15_2157 or MetaCyc_GHGD_2157_MONOMER | -
acetyl-CoA:oxaloacetate C-acetyltransferase (thioester-hydrolysing) | H2O + acetyl-CoA(4-) + oxaloacetate <-> H(+) + CoA + citrate | intracellular | 2.3.3.1, 2.3.3.3, 4.1.3.7 | FBFL15_2541 or MetaCyc_GHGD_2541_MONOMER | -
Acetyl-CoA:acetyl-CoA C-acetyltransferase | CoA + acetoacetyl-CoA(4-) <-> 2 acetyl-CoA(4-) | intracellular | 2.3.1.16, 2.3.1.9 | FBFL15_1291 | -
(R)-Methylmalonyl-CoA CoA-carbonylmutase | succinyl-CoA(5-) <-> (R)-methylmalonyl-CoA(5-) | intracellular | 5.4.99.2 | FBFL15_0759 or FBFL15_0760 or FBFL15_2050 | -
Methylmalonyl-CoA epimerase | (R)-methylmalonyl-CoA(5-) <-> (S)-methylmalonyl-CoA(5-) | intracellular | 5.1.99.1 | FBFL15_0325 | -
Propanoyl-CoA:carbon-dioxide ligase (ADP-forming) | H(+) + (S)-methylmalonyl-CoA(5-) + ADP + phosphate <-> ATP + bicarbonate + propionyl-CoA(4-) | intracellular | 6.4.1.3 | FBFL15_0824 | -
(3R)-3-Hydroxybutanoyl-CoA hydro-lyase | H2O + crotonoyl-CoA(4-) <-> (R)-3-hydroxybutanoyl-CoA(4-) | intracellular | 1.1.1.36, 4.2.1.55 | FBFL15_0650 or MetaCyc_GHGD_650_MONOMER | -
(2S)-ethylmalonyl-CoA epimerase | (2S)-ethylmalonyl-CoA <-> (S)-ethylmalonyl-CoA | intracellular | 5.1.99.1 | FBFL15_0325 | -
hydrogen-peroxide:hydrogen-peroxide oxidoreductase | 2 H2O + dioxygen <-> 2 hydrogen peroxide | intracellular | 1.11.1.21, 1.11.1.6 | MetaCyc_GHGD_2967_MONOMER | -

Subsystem: Glyoxylate and dicarboxylate metabolism